A KEGG organism pathway
Organism: Ochrobactrum quorumnocens (Prokaryotes > Bacteria > Alphaproteobacteria > Ochrobactrum)
The steps and any description are KEGG's general ones. This genome's genes are matched to them by orthology.

Reaction sequence 1 (genes listed for only part of it)
1. Nitrate => Nitrite. Reaction R00798. No gene is listed for this step.
2. Nitrite => Nitric oxide. Nitric oxide + H2O + Ferricytochrome c <=> Nitrite + Ferrocytochrome c + H+ (R00783, EC 1.7.2.1). Catalysed by nitrite reductase (NO-forming): nirK (CES85_5169). Alternatively: Nitric oxide + H2O + Oxidized azurin <=> Nitrite + Reduced azurin + H+ (R00785, EC 1.7.2.1). Catalysed by nitrite reductase (NO-forming): nirK.
3. Nitric oxide => Nitrous oxide. 2 Nitric oxide + 2 Ferrocytochrome c + 2 H+ <=> Nitrous oxide + 2 Ferricytochrome c + H2O (R00294, EC 1.7.2.5). Catalysed by nitric oxide reductase subunit C: norC (CES85_5158); nitric oxide reductase subunit B: CES85_5157.
4. Nitrous oxide => Nitrogen. Reaction R02804. No gene is listed for this step.

Name of this pathway: Nitrogen cycle - Ochrobactrum quorumnocens
KEGG pathway och01310
Class: Pathway map

This map is essentially the same as map00910 Nitrogen metabolism, but an emphasis here is how chemical compounds are transformed as a biogeochemical cycle and how different microorganisms are involved in specific transformation processes represented by KEGG module M numbers. They include: nitrogen fixation of converting atmospheric nitrogen to ammonia by diazotrophs, such as Rhizobium and Klebsiella, nitrification or oxidation of ammonia to nitrite and nitrate by denitrifying bacteria, such as Nitrosospira, denitrification or reduction of nitrate ultimately to molecular nitrogen by denitrifying bacteria, such as Pseudomonas, dissimilatory nitrate reduction from nitrate to ammonia by many bacteria including Enterobacteria, and annamox or anaerobic ammonium oxidation for conversion of nitrite and ammonium ion directly to molecular nitrogen by certain Planctomycetota. In the nitrogen cycle, eukaryotes are involved only in the energy-consuming assimilatory nitrate reduction. More details of organism groups responsible for each transformation step can be viewed from Taxonomy mapping.
